KB1 (AGStecher/OMM12-Resource): sterculate biosynthesis
Organism: Enterococcus faecalis
5 reactions and 1 gene.

- S-Adenosyl-L-methionine + Phospholipid olefinic fatty acid → H+ + S-Adenosyl-homocysteine + Phospholipid cyclopropane fatty acid in the cytosol. S-Adenosyl-L-methionine:unsaturated-phospholipid methyltransferase (cyclizing) (EC 2.1.1.79), encoded by QQR11036_1.
- 2 S-Adenosyl-L-methionine + phosphatidylethanolamine dihexadec-9enoyl → 3 H+ + 2 S-Adenosyl-homocysteine + cyclopropane phosphatidylethanolamine dihexadec-9,10-cyclo-anoyl in the cytosol. cyclopropane fatty acid synthase (Phosphatidylethanolamine, n-C16:0) (EC 2.1.1.79), encoded by QQR11036_1.
- 2 S-Adenosyl-L-methionine + Phosphatidylglycerol dihexadec-9-enoyl → 2 H+ + 2 S-Adenosyl-homocysteine + cyclopropane phosphatidylglycerol dihexadec-9,10-cyclo-anoyl in the cytosol. cyclopropane fatty acid synthase (Phosphatidylglycerol, n-C16:0) (EC 2.1.1.79), encoded by QQR11036_1.
- 2 S-Adenosyl-L-methionine + phosphatidylethanolamine dioctadec-11-enoyl → 3 H+ + 2 S-Adenosyl-homocysteine + cyclopropane phosphatidylethanolamine dioctadec-11,12-cyclo-anoyl in the cytosol. cyclopropane fatty acid synthase (Phosphatidylethanolamine, n-C18:0) (EC 2.1.1.79), encoded by QQR11036_1.
- 2 S-Adenosyl-L-methionine + Phosphatidylglycerol dioctadec-11-enoyl → 2 H+ + 2 S-Adenosyl-homocysteine + cyclopropane phosphatidylglycerol dioctadec-11,12-cyclo-anoyl in the cytosol. cyclopropane fatty acid synthase (Phosphatidylglycerol, n-C18:0) (EC 2.1.1.79), encoded by QQR11036_1.